A KEGG organism pathway
Organism: Lactobacillus acidophilus FSI4 (Prokaryotes > Bacteria > Bacilli > Lactobacillus)
Derived from the reference map by orthology, which does not show that the pathway is active here.

[Reaction sequence 1 (genes listed for only part of it)]
1) D-Ribulose 5-phosphate + Formaldehyde => D-arabino-Hex-3-ulose 6-phosphate. Reaction R05338. No gene is listed for this step.
2) D-arabino-Hex-3-ulose 6-phosphate => D-Fructose 6-phosphate. Reaction R05339. No gene is listed for this step.
3) D-Fructose 6-phosphate => D-Fructose 1,6-bisphosphate. ATP + D-Fructose 6-phosphate <=> ADP + D-Fructose 1,6-bisphosphate (R00756, EC 2.7.1.11). Catalysed by 6-phosphofructokinase 1: SD55_0972.
4) D-Fructose 1,6-bisphosphate <=> D-Glyceraldehyde 3-phosphate. D-Fructose 1,6-bisphosphate <=> Glycerone phosphate + D-Glyceraldehyde 3-phosphate (R01068, EC 4.1.2.13). Catalysed by fructose-bisphosphate aldolase, class II: fbaA (SD55_1598).

[Further reactions]
Glycine => L-Serine. 5,10-Methylenetetrahydrofolate + Glycine + H2O <=> Tetrahydrofolate + L-Serine (R00945, EC 2.1.2.1). Catalysed by glycine hydroxymethyltransferase: glyA (SD55_0252).
2-Phospho-D-glycerate <=> Phosphoenolpyruvate. 2-Phospho-D-glycerate <=> Phosphoenolpyruvate + H2O (R00658, EC 4.2.1.11). Catalysed by enolase 1/2/3: eno (SD55_0910).
Phosphoenolpyruvate => Oxaloacetate. Orthophosphate + Oxaloacetate <=> H2O + Phosphoenolpyruvate + CO2 (R00345, EC 4.1.1.31). Catalysed by phosphoenolpyruvate carboxylase: SD55_1101.
Acetate <=> Acetyl phosphate. ATP + Acetate <=> ADP + Acetyl phosphate (R00315, EC 2.7.2.1). Catalysed by acetate kinase: ackA1 (SD55_0490), ackB1 (SD55_0759), ackB2 (SD55_1468), ackA2 (SD55_1865).
Acetyl phosphate <=> Acetyl-CoA. Acetyl-CoA + Orthophosphate <=> CoA + Acetyl phosphate (R00230, EC 2.3.1.8). Catalysed by phosphate acetyltransferase: eutD (SD55_0727).
L-Serine => 5,10-Methylenetetrahydromethanopterin. L-Serine + 5,6,7,8-Tetrahydromethanopterin <=> 5,10-Methylenetetrahydromethanopterin + Glycine + H2O (R09099, EC 2.1.2.1). Catalysed by glycine hydroxymethyltransferase: glyA.

This pathway is Methane metabolism - Lactobacillus acidophilus FSI4.
KEGG pathway laf00680
Class: Metabolism > Energy metabolism
